De Novo Triacylglycerol Biosynthesis TG(i-20:0/a-15:0/i-21:0) (SMP0103866, PW104906)

Organism: Mus musculus
Category: Metabolic

Description:
A triglyceride (TG, triacylglycerol, TAG, or triacylglyceride) is an ester derived from glycerol and three fatty acids. Triglycerides are the main constituents of body fat in humans and other animals, as well as vegetable fat. They are also present in the blood to enable the bidirectional transference of adipose fat and blood glucose from the liver, and are a major component of human skin oils (Wikipedia). De novo biosynthesis of triglycerides is also known as the phosphatidic acid pathway, and it is mainly associated with the liver and adipose tissue. All membrane-localized enzymes are coloured dark green in the image. First, dihydroxyacetone phosphate (or glycerone phosphate) from glycolysis is used by the cytosolic enzyme glycerol-3-phosphate dehydrogenase [NAD(+)] to synthesize sn-glycerol 3-phosphate. Second, the mitochondrial outer membrane enzyme glycerol-3-phosphate acyltransferase esterifies an acyl-group to the sn-1 position of sn-glycerol 3-phosphate to form 1-acyl-sn-glycerol 3-phosphate (lysophosphatidic acid or LPA). The next three steps are localized to the endoplasmic reticulum membrane. The enzyme 1-acyl-sn-glycerol-3-phosphate acyltransferase converts LPA into phosphatidic acid (1,2-diacyl-sn-glycerol 3-phosphate) by esterifying an acyl-group to the sn-2 position of the glycerol backbone. Next, magnesium-dependent phosphatidate phosphatase catalyzes the conversion of phosphatidic acid into diacylglycerol. Last, the enzyme diacylglycerol O-acyltransferase synthesizes triacylglycerol from diacylglycerol and a fatty acyl-CoA.

Reactions:
1. NADH + Dihydroxyacetone phosphate + Hydrogen Ion => NAD + Glycerol 3-phosphate; catalysed by Glycerol-3-phosphate dehydrogenase [NAD(+)], cytoplasmic (Gpd1)
2. Isoeicosanoyl-CoA + Glycerol 3-phosphate => Coenzyme A + LPA(i-20:0/0:0); catalysed by Glycerol-3-phosphate acyltransferase 1, mitochondrial (Gpam)
3. Transport: LPA(i-20:0/0:0) [Mitochondrial Outer Membrane] => LPA(i-20:0/0:0) [Endoplasmic Reticulum Membrane]
4. Anteisopentadecanoyl-CoA + LPA(i-20:0/0:0) => Coenzyme A + PA(i-20:0/a-15:0); catalysed by 1-acyl-sn-glycerol-3-phosphate acyltransferase beta (Agpat2)
5. Water + PA(i-20:0/a-15:0) => DG(i-20:0/a-15:0/0:0) + Phosphate; catalysed by Phosphatidate phosphatase LPIN1 (Lpin1)
6. DG(i-20:0/a-15:0/0:0) + Isoheneicosanoyl-CoA => TG(i-20:0/a-15:0/i-21:0) + Coenzyme A; catalysed by Diacylglycerol O-acyltransferase 1 (Dgat1)

Linked pathways:
Glycolysis via Dihydroxyacetone phosphate

Proteins:
Diacylglycerol O-acyltransferase 1 (Dgat1, Q9Z2A7); Glycerol-3-phosphate acyltransferase 1, mitochondrial (Gpam, Q61586); Phosphatidate phosphatase LPIN1 (Lpin1, Q91ZP3); 1-acyl-sn-glycerol-3-phosphate acyltransferase beta (Agpat2, Q8K3K7); Glycerol-3-phosphate dehydrogenase [NAD(+)], cytoplasmic (Gpd1, P13707)

Metabolites:
Anteisopentadecanoyl-CoA; Coenzyme A; DG(i-20:0/a-15:0/0:0); Dihydroxyacetone phosphate; Glycerol 3-phosphate; Hydrogen Ion; Isoeicosanoyl-CoA; Isoheneicosanoyl-CoA; LPA(i-20:0/0:0); NAD; NADH; PA(i-20:0/a-15:0); Phosphate; TG(i-20:0/a-15:0/i-21:0); Water